Cysteine and methionine metabolism - Bacillus sp. PVC-6B
KEGG pathway bapv00270
Organism: Bacillus sp. PVC-6B
The steps and any description are KEGG's general ones. This genome's genes are matched to them by orthology.
Only part of this genome's gene assignments is listed here.
Class: Metabolism > Amino acid metabolism

Reactions
* 5'-Methylthioadenosine => 5-Methylthio-D-ribose. 5'-Methylthioadenosine + H2O <=> Adenine + 5-Methylthio-D-ribose (R01401, EC 3.2.2.9). Catalysed by adenosylhomocysteine nucleosidase: mtnN (ACLOAS_12065).
* L-Cystathionine => L-Homocysteine. L-Cystathionine + H2O <=> L-Homocysteine + Ammonia + Pyruvate (R01286, EC 4.4.1.13). Catalysed by cysteine-S-conjugate beta-lyase: metC (ACLOAS_05385).
* S-Adenosyl-L-homocysteine => S-Ribosyl-L-homocysteine. S-Adenosyl-L-homocysteine + H2O <=> S-Ribosyl-L-homocysteine + Adenine (R00194, EC 3.2.2.9). Catalysed by adenosylhomocysteine nucleosidase: mtnN.
* L-Serine <=> O-Acetyl-L-serine. L-Serine + Acetyl-CoA <=> O-Acetyl-L-serine + CoA (R00586, EC 2.3.1.30). Catalysed by serine O-acetyltransferase: cysE (ACLOAS_00620).
* L-Cysteine <=> Pyruvate. L-Cysteine + H2O <=> Hydrogen sulfide + Pyruvate + Ammonia (R00782, EC 4.4.1.13). Catalysed by cysteine-S-conjugate beta-lyase: metC.
* L-Cystine => Thiocysteine. L-Cystine + H2O <=> Pyruvate + Ammonia + Thiocysteine (R02408, EC 4.4.1.13). Catalysed by cysteine-S-conjugate beta-lyase: metC.
